Cardiolipin Biosynthesis CL(20:4(5Z,8Z,11Z,14Z)/22:6(4Z,7Z,10Z,13Z,16Z,19Z)/22:5(4Z,7Z,10Z,13Z,16Z)/22:5(7Z,10Z,13Z,16Z,19Z)) (SMP0095265, PW096286)

Organism: Rattus norvegicus
Category: Metabolic

Reactions
1. NADH + Dihydroxyacetone phosphate + Hydrogen Ion => NAD + Glycerol 3-phosphate; catalyst: Glycerol-3-phosphate dehydrogenase [NAD(+)], cytoplasmic (Gpd1l)
2. Arachidonyl-CoA + Glycerol 3-phosphate => Coenzyme A + LPA(20:4(5Z,8Z,11Z,14Z)/0:0); catalyst: Glycerol-3-phosphate acyltransferase 2, mitochondrial (Gpat2)
3. Docosahexaenoyl-CoA + LPA(20:4(5Z,8Z,11Z,14Z)/0:0) => Coenzyme A + PA(20:4(5Z,8Z,11Z,14Z)/22:6(4Z,7Z,10Z,13Z,16Z,19Z)); catalyst: 1-acylglycerol-3-phosphate O-acyltransferase 1
4. Transport: PA(20:4(5Z,8Z,11Z,14Z)/22:6(4Z,7Z,10Z,13Z,16Z,19Z)) [Mitochondrial Outer Membrane] => PA(20:4(5Z,8Z,11Z,14Z)/22:6(4Z,7Z,10Z,13Z,16Z,19Z)) [Mitochondrial Inner Membrane]
5. Cytidine triphosphate + PA(20:4(5Z,8Z,11Z,14Z)/22:6(4Z,7Z,10Z,13Z,16Z,19Z)) => CDP-DG(20:4(5Z,8Z,11Z,14Z)/22:6(4Z,7Z,10Z,13Z,16Z,19Z)) + Pyrophosphate; catalyst: Phosphatidate cytidylyltransferase (Cds2); EC 2.7.7.41
6. CDP-DG(20:4(5Z,8Z,11Z,14Z)/22:6(4Z,7Z,10Z,13Z,16Z,19Z)) + Glycerol 3-phosphate => PGP(20:4(5Z,8Z,11Z,14Z)/22:6(4Z,7Z,10Z,13Z,16Z,19Z)) + Cytidine monophosphate; catalyst: CDP-diacylglycerol--glycerol-3-phosphate 3-phosphatidyltransferase (Pgs1); EC 2.7.8.5
7. PGP(20:4(5Z,8Z,11Z,14Z)/22:6(4Z,7Z,10Z,13Z,16Z,19Z)) + Water => PG(20:4(5Z,8Z,11Z,14Z)/22:6(4Z,7Z,10Z,13Z,16Z,19Z)) + Phosphate; catalyst: Phosphatidylglycerophosphatase and protein-tyrosine phosphatase 1 (Ptpmt1)
8. PG(20:4(5Z,8Z,11Z,14Z)/22:6(4Z,7Z,10Z,13Z,16Z,19Z)) + CDP-DG(22:5(4Z,7Z,10Z,13Z,16Z)/22:5(7Z,10Z,13Z,16Z,19Z)) => Cytidine monophosphate + CL(20:4(5Z,8Z,11Z,14Z)/22:6(4Z,7Z,10Z,13Z,16Z,19Z)/22:5(4Z,7Z,10Z,13Z,16Z)/22:5(7Z,10Z,13Z,16Z,19Z)); catalyst: Cardiolipin synthase (CMP-forming) (Crls1)

Linked pathways
Glycolysis via Dihydroxyacetone phosphate

Proteins
Phosphatidate cytidylyltransferase (Cds2, G3V8W2); Phosphatidylglycerophosphatase and protein-tyrosine phosphatase 1 (Ptpmt1, G3V7B6); CDP-diacylglycerol--glycerol-3-phosphate 3-phosphatidyltransferase (Pgs1, D4A5W8); Cardiolipin synthase (CMP-forming) (Crls1, Q5U2V5); Glycerol-3-phosphate dehydrogenase [NAD(+)] (Gpd1l, D3ZAP9); Glycerol-3-phosphate acyltransferase 2, mitochondrial (Gpat2, D3ZI76); 1-acylglycerol-3-phosphate O-acyltransferase 1

Metabolites
Arachidonyl-CoA; CDP-DG(20:4(5Z,8Z,11Z,14Z)/22:6(4Z,7Z,10Z,13Z,16Z,19Z)); CDP-DG(22:5(4Z,7Z,10Z,13Z,16Z)/22:5(7Z,10Z,13Z,16Z,19Z)); CL(20:4(5Z,8Z,11Z,14Z)/22:6(4Z,7Z,10Z,13Z,16Z,19Z)/22:5(4Z,7Z,10Z,13Z,16Z)/22:5(7Z,10Z,13Z,16Z,19Z)); Coenzyme A; Cytidine monophosphate; Cytidine triphosphate; Dihydroxyacetone phosphate; Docosahexaenoyl-CoA; Glycerol 3-phosphate; Hydrogen Ion; LPA(20:4(5Z,8Z,11Z,14Z)/0:0); NAD; NADH; PA(20:4(5Z,8Z,11Z,14Z)/22:6(4Z,7Z,10Z,13Z,16Z,19Z)); PG(20:4(5Z,8Z,11Z,14Z)/22:6(4Z,7Z,10Z,13Z,16Z,19Z)); PGP(20:4(5Z,8Z,11Z,14Z)/22:6(4Z,7Z,10Z,13Z,16Z,19Z)); Phosphate; Pyrophosphate; Water

Description
Cardiolipin (CL) is an important component of the inner mitochondrial membrane where it constitutes about 20% of the total lipid composition. It is essential for the optimal function of numerous enzymes that are involved in mitochondrial energy metabolism (Wikipedia). Cardiolipin biosynthesis occurs mainly in the mitochondria, but there also exists an alternative synthesis route for CDP-diacylglycerol that takes place in the endoplasmic reticulum. This second route may supplement this pathway. All membrane-localized enzymes are coloured dark green in the image. First, dihydroxyacetone phosphate (or glycerone phosphate) from glycolysis is used by the cytosolic enzyme glycerol-3-phosphate dehydrogenase [NAD(+)] to synthesize sn-glycerol 3-phosphate. Second, the mitochondrial outer membrane enzyme glycerol-3-phosphate acyltransferase esterifies an acyl-group to the sn-1 position of sn-glycerol 3-phosphate to form 1-acyl-sn-glycerol 3-phosphate (lysophosphatidic acid or LPA). Third, the enzyme 1-acyl-sn-glycerol-3-phosphate acyltransferase converts LPA into phosphatidic acid (PA or 1,2-diacyl-sn-glycerol 3-phosphate) by esterifying an acyl-group to the sn-2 position of the glycerol backbone. PA is then transferred to the inner mitochondrial membrane to continue cardiolipin synthesis. Fourth, magnesium-dependent phosphatidate cytidylyltransferase catalyzes the conversion of PA into CDP-diacylglycerol. Fifth, CDP-diacylglycerol--glycerol-3-phosphate 3-phosphatidyltransferase synthesizes phosphatidylglycerophosphate (PGP). Sixth, phosphatidylglycerophosphatase and protein-tyrosine phosphatase dephosphorylates PGP to form phosphatidylglycerol (PG). Last, cardiolipin synthase catalyzes the synthesis of cardiolipin by transferring a phosphatidyl group from a second CDP-diacylglycerol to PG. It requires a divalent metal cation cofactor.